One subsystem of KBase model GCF_000007465.2, a genome-scale metabolic model of Streptococcus mutans UA159: 51 reactions and 33 genes.
The model file names no subsystems; reactions are grouped by the subsystem or pathway that their identifiers have in BiGG, VMH, KEGG or MetaCyc, so a group may be only a fragment of its pathway.

reaction | equation | compartment | EC | gene rule | PMID
ATP:CMP phosphotransferase | ATP + CMP + H+ <-> ADP + CDP | cytosol | 2.7.4.14, 2.7.4.25 | SMU_696 | -
2'-Deoxycytidine diphosphate:oxidized-thioredoxin 2'-oxidoreductase | CDP + trdrd -> H2O + dCDP + trdox | cytosol | 1.17.4.1 | SMU_668c and SMU_1777 and SMU_667 | -
ATP:dCMP phosphotransferase | ATP + H+ + dCMP <-> ADP + dCDP | cytosol | 2.7.4.14, 2.7.4.25 | SMU_696 | -
dCTP:cytidine 5'-phosphotransferase | dCTP + Cytidine <-> CMP + H+ + dCDP | cytosol | 2.7.1.48 | SMU_1386 | -
dCTP:uridine 5'-phosphotransferase | Uridine + dCTP <-> H+ + UMP + dCDP | cytosol | 2.7.1.48 | SMU_1386 | -
dATP:uridine 5'-phosphotransferase | dATP + Uridine <-> H+ + UMP + dADP | cytosol | 2.7.1.48 | SMU_1386 | -
dTTP:uridine 5'-phosphotransferase | Uridine + TTP <-> H+ + UMP + dTDP | cytosol | 2.7.1.48 | SMU_1386 | -
Uridine 5'-monophosphate phosphohydrolase | H2O + UMP -> Phosphate + Uridine | cytosol | 3.1.3.5 | SMU_1213c | -
UTP:uridine 5'-phosphotransferase | UTP + Uridine <-> UDP + H+ + UMP | cytosol | 2.7.1.48 | SMU_1386 | -
dGTP:uridine 5'-phosphotransferase | dGTP + Uridine <-> H+ + UMP + dGDP | cytosol | 2.7.1.48 | SMU_1386 | -
GTP:uridine 5'-phosphotransferase | GTP + Uridine <-> GDP + H+ + UMP | cytosol | 2.7.1.48 | SMU_1386 | -
ATP:uridine 5'-phosphotransferase | ATP + Uridine <-> ADP + H+ + UMP | cytosol | 2.7.1.48 | SMU_1386 | -
dUTP:uridine 5'-phosphotransferase | Uridine + dUTP <-> H+ + UMP + dUDP | cytosol | 2.7.1.48 | SMU_1386 | -
ITP:uridine 5'-phosphotransferase | ITP + Uridine <-> H+ + IDP + UMP | cytosol | 2.7.1.48 | SMU_1386 | -
ITP:cytidine 5'-phosphotransferase | ITP + Cytidine <-> CMP + H+ + IDP | cytosol | 2.7.1.48 | SMU_696 | -
ATP:UMP phosphotransferase | ATP + H+ + UMP -> ADP + UDP | cytosol | 2.7.4.14, 2.7.4.22, 2.7.4.4 | - | -
dUTP:cytidine 5'-phosphotransferase | dUTP + Cytidine <-> CMP + H+ + dUDP | cytosol | 2.7.1.48 | SMU_1386 | -
dGTP:cytidine 5'-phosphotransferase | dGTP + Cytidine <-> CMP + H+ + dGDP | cytosol | 2.7.1.48 | SMU_1386 | -
Uridine:phosphate alpha-D-ribosyltransferase | Phosphate + Uridine <-> Uracil + Ribose 1-phosphate | cytosol | 2.4.2.2, 2.4.2.3 | SMU_1124 or SMU_2126c | -
uracil hydro-lyase (adding D-ribose 5-phosphate;pseudouridine-5'-phosphate-forming) | Uracil + ribose-5-phosphate -> H2O + Pseudouridine 5'-phosphate | cytosol | 3.2.-.-, 4.2.1.70 | (SMU_84 and SMU_1144) or (SMU_638 and SMU_854 and SMU_1711) | -
UMP:diphosphate phospho-alpha-D-ribosyltransferase | Uracil + PRPP -> PPi + H+ + UMP | cytosol | 2.4.2.9 | SMU_856 and SMU_1673 | -
deoxyuridine:orthophosphate 2-deoxy-D-ribosyltransferase | Phosphate + Deoxyuridine <-> Uracil + deoxyribose-1-phosphate | cytosol | 2.4.2.1, 2.4.2.23, 2.4.2.3 | (SMU_1229 and SMU_1227) or SMU_1124 | -
Cytidine:orthophosphate alpha-D-ribosyltransferase | Phosphate + Cytidine <-> Cytosine + Ribose 1-phosphate | cytosol | 2.4.2.2 | SMU_1124 | -
dTTP:cytidine 5'-phosphotransferase | TTP + Cytidine <-> CMP + H+ + dTDP | cytosol | 2.7.1.48 | SMU_1386 | -
ATP:dTMP phosphotransferase | ATP + H+ + dTMP <-> ADP + dTDP | cytosol | 2.7.4.12, 2.7.4.13, 2.7.4.9 | SMU_1663 | -
dATP:cytidine 5'-phosphotransferase | dATP + Cytidine <-> CMP + H+ + dADP | cytosol | 2.7.1.48 | SMU_1386 | -
NADPH:oxidized-thioredoxin oxidoreductase | NADPH + H+ + trdox <-> NADP + trdrd | cytosol | 1.6.4.5, 1.8.1.9 | SMU_869 and SMU_463 | -
2'-Deoxyuridine 5'-triphosphate:oxydized-thioredoxin 2'-oxidoreductase | CTP + trdrd -> H2O + dCTP + trdox | cytosol | 1.17.4.2 | SMU_2074 | -
2'-Deoxyuridine 5'-triphosphate:oxydized-thioredoxin 2'-oxidoreductase | UTP + trdrd -> H2O + dUTP + trdox | cytosol | 1.17.4.2 | SMU_2074 | -
dUTP nucleotidohydrolase | H2O + dUTP -> PPi + 2 H+ + dUMP | cytosol | 3.6.1.19, 3.6.1.23 | SMU_325 | -
ATP:deoxyuridine 5'-phosphotransferase | ATP + Deoxyuridine <-> ADP + H+ + dUMP | cytosol | 2.7.1.21 | SMU_1086 | -
2'-Deoxyuridine 5'-monophosphate phosphohydrolase | H2O + dUMP -> Phosphate + Deoxyuridine | cytosol | 3.1.3.5 | SMU_1213c | -
5,10-Methylenetetrahydrofolate:dUMP C-methyltransferase | 5-10-Methylenetetrahydrofolate + dUMP -> dTMP + Dihydrofolate | cytosol | 2.1.1.45 | SMU_944 | -
Thymidylate 5'-phosphohydrolase | H2O + dTMP -> Phosphate + Thymidine | cytosol | 3.1.3.35, 3.1.3.5 | SMU_1213c | -
ATP:thymidine 5'-phosphotransferase | ATP + Thymidine <-> ADP + H+ + dTMP | cytosol | 2.7.1.21 | SMU_1086 | -
2'-Deoxyuridine 5'-diphosphate:oxidized-thioredoxin 2'-oxidoreductase | UDP + trdrd -> H2O + dUDP + trdox | cytosol | 1.17.4.1 | SMU_668c and SMU_1777 and SMU_667 | -
2'-Deoxycytidine 5'-monophosphate phosphohydrolase | H2O + dCMP -> Phosphate + Deoxycytidine | cytosol | 3.1.3.-, 3.1.3.5 | SMU_1213c | -
Deoxycytidine aminohydrolase | H2O + H+ + Deoxycytidine -> NH3 + Deoxyuridine | cytosol | 3.5.4.14, 3.5.4.5 | SMU_1122 | -
dCMP aminohydrolase | H2O + H+ + dCMP -> NH3 + dUMP | cytosol | 3.5.4.12 | SMU_1849 | -
Orotidine-5'-phosphate:diphosphate phospho-alpha-D-ribosyl-transferase | PRPP + Orotate -> PPi + H+ + Orotidylic acid | cytosol | 2.4.2.10 | SMU_1221 | -
orotidine-5'-phosphate carboxy-lyase (UMP-forming) | H+ + Orotidylic acid -> CO2 + UMP | cytosol | 4.1.1.23 | SMU_1222 | -
(S)-Dihydroorotate amidohydrolase | H2O + S-Dihydroorotate <-> H+ + N-Carbamoyl-L-aspartate | cytosol | 3.5.2.3 | SMU_1214 | -
Cytidine-5'-monophosphate phosphohydrolase | H2O + CMP -> Phosphate + Cytidine | cytosol | 3.1.3.5, 3.1.3.91 | SMU_1213c | -
GTP:cytidine 5'-phosphotransferase | GTP + Cytidine <-> GDP + CMP + H+ | cytosol | 2.7.1.-, 2.7.1.48 | SMU_1386 | -
ATP:cytidine 5'-phosphotransferase | ATP + Cytidine <-> ADP + CMP + H+ | cytosol | 2.7.1.-, 2.7.1.213, 2.7.1.48 | SMU_1386 | -
UTP:cytidine 5'-phosphotransferase | UTP + Cytidine <-> UDP + CMP + H+ | cytosol | 2.7.1.48 | SMU_1386 | -
Cytidine aminohydrolase | H2O + H+ + Cytidine -> NH3 + Uridine | cytosol | 3.5.4.5 | SMU_1122 | -
UTP:L-glutamine amido-ligase (ADP-forming) | H2O + ATP + L-Glutamine + UTP -> ADP + Phosphate + L-Glutamate + CTP + 2 H+ | cytosol | 6.3.4.2 | SMU_97 | -
UTP:ammonia ligase(ADP-forming) | ATP + NH3 + UTP <-> ADP + Phosphate + CTP + 2 H+ | cytosol | 6.3.4.2 | SMU_97 | -
hydrogen-carbonate:L-glutamine amido-ligase (ADP-forming, carbamate-phosphorylating) | H2O + 2 ATP + L-Glutamine + H2CO3 -> 2 ADP + Phosphate + L-Glutamate + 2 H+ + Carbamoylphosphate | cytosol | 6.3.5.5 | SMU_860 and SMU_859 | -
Carbamoyl-phosphate:L-aspartate carbamoyltransferase | L-Aspartate + Carbamoylphosphate -> Phosphate + H+ + N-Carbamoyl-L-aspartate | cytosol | 2.1.3.2 | SMU_858 | -

Genes: SMU_696, SMU_1386, SMU_1213c, SMU_2074, SMU_1222, SMU_1849, SMU_1221, SMU_1214, SMU_1086, SMU_84, SMU_1144, SMU_638, SMU_854, SMU_1711, SMU_856, SMU_1673, SMU_97, SMU_858, SMU_860, SMU_859, SMU_1124, SMU_2126c, SMU_1122, SMU_668c, SMU_1777, SMU_667, SMU_1229, SMU_1227, SMU_325, SMU_1663, SMU_869, SMU_463, SMU_944

Subsystem: Pyrimidine metabolism